L-valine degradation I in an organism or community that the file does not name
Subsystem of Pelethosoma_sp944332155_corn_gapFilled_adapted (ParkinsonLab/Chicken_microbiome), a genome-scale metabolic model of an organism or community that the file does not name. It holds 3 reactions and 1 gene.

1. 2-Methyl-3-oxopropanoate:NAD+ oxidoreductase (CoA-propanoylating), EC 1.2.1.27
   NAD + CoA + 3-Oxo-2-methylpropanoate -> CO2 + NADH + Propionyl-CoA  (cytosol)
   Genes: k141_42_3164_1737
   KEGG R00922; MetaNetX MNXR101662

2. 3-Oxopropanoate:NAD+ oxidoreductase (decarboxylating, CoA-acetylating), EC 1.2.1.27
   H2O + NAD + CoA + 3-Oxo-2-methylpropanoate -> H+ + NADH + Propionyl-CoA + H2CO3  (cytosol)
   Genes: k141_42_3164_1737

3. (S)-Methylmalonate semialdehyde:NAD+ oxidoreductase (CoA-propanoylating), EC 1.2.1.27
   NAD + CoA + (2S)-2-methyl-3-oxopropanoate -> CO2 + NADH + Propionyl-CoA  (cytosol)
   Genes: k141_42_3164_1737